De Novo Triacylglycerol Biosynthesis TG(20:0/18:3(9Z,12Z,15Z)/18:3(9Z,12Z,15Z)) (SMP0152956)

Organism: Bos taurus
Category: Metabolite Pathway / Metabolic
Propagated by homology from SMP0019357

Summary
A triglyceride (TG, triacylglycerol, TAG, or triacylglyceride) is an ester derived from glycerol and three fatty acids. Triglycerides are the main constituents of body fat in humans and other animals, as well as vegetable fat. They are also present in the blood to enable the bidirectional transference of adipose fat and blood glucose from the liver, and are a major component of human skin oils. (Wikipedia) De novo biosynthesis of triglycerides is also known as the phosphatidic acid pathway, and it is mainly associated with the liver and adipose tissue. All membrane-localized enzymes are coloured dark green in the image. First, dihydroxyacetone phosphate (or glycerone phosphate) from glycolysis is used by the cytosolic enzyme glycerol-3-phosphate dehydrogenase [NAD(+)] to synthesize sn-glycerol 3-phosphate. Second, the mitochondrial outer membrane enzyme glycerol-3-phosphate acyltransferase esterifies an acyl-group to the sn-1 position of sn-glycerol 3-phosphate to form 1-acyl-sn-glycerol 3-phosphate (lysophosphatidic acid or LPA). The next three steps are localized to the endoplasmic reticulum membrane. The enzyme 1-acyl-sn-glycerol-3-phosphate acyltransferase converts LPA into phosphatidic acid (1,2-diacyl-sn-glycerol 3-phosphate) by esterifying an acyl-group to the sn-2 position of the glycerol backbone. Next, magnesium-dependent phosphatidate phosphatase catalyzes the conversion of phosphatidic acid into diacylglycerol. Last, the enzyme diacylglycerol O-acyltransferase synthesizes triacylglycerol from diacylglycerol and a fatty acyl-CoA.

Proteins
Glycerol-3-phosphate dehydrogenase [NAD(+)], cytoplasmic (GPD1, Q5EA88)

Metabolites
Coenzyme A; DG(20:0/18:3(9Z,12Z,15Z)/0:0); Dihydroxyacetone phosphate; Eicosanoyl-CoA; Glycerol 3-phosphate; Hydrogen Ion; LysoPA(20:0/0:0); NAD; NADH; PA(20:0/18:3(9Z,12Z,15Z)); Phosphate; TG(20:0/18:3(9Z,12Z,15Z)/18:3(9Z,12Z,15Z)); Water; α-Linolenoyl-CoA

Reactions among these elements
1. Dihydroxyacetone phosphate + NADH => Glycerol 3-phosphate + NAD; catalysed by Glycerol-3-phosphate dehydrogenase [NAD(+)], cytoplasmic (GPD1)
2. Eicosanoyl-CoA + Glycerol 3-phosphate => Coenzyme A + LysoPA(20:0/0:0); catalysed by Glycerol-3-phosphate acyltransferase (GNPAT)
3. LysoPA(20:0/0:0) + α-Linolenoyl-CoA => Coenzyme A + PA(20:0/18:3(9Z,12Z,15Z)); catalysed by 1-Acyl-sn-glycerol-3-phosphate acyltransferase
4. PA(20:0/18:3(9Z,12Z,15Z)) + Water => DG(20:0/18:3(9Z,12Z,15Z)/0:0) + Phosphate; catalysed by Phosphatidate phosphatase
5. DG(20:0/18:3(9Z,12Z,15Z)/0:0) + α-Linolenoyl-CoA => TG(20:0/18:3(9Z,12Z,15Z)/18:3(9Z,12Z,15Z)) + Coenzyme A; catalysed by Diacylglycerol O-acyltransferase

References
PMID 16305752, PMID 16276094, PMID 11860120, PMID 19393038, PMID 11827942, PMID 12077321